Inositol phosphate metabolism in Gramella forsetii (strain KT0803)
Subsystem of Path2Models BMID000000140425, a genome-scale metabolic model of Gramella forsetii (strain KT0803). It holds 1 reaction and 2 genes.
The model assigns no subsystems; reactions are grouped by the KEGG pathway of their KEGG reaction, so a group may be only a fragment of its pathway. Arrows are two-way because the pipeline did not curate directions.

reaction | equation | compartment | EC | gene rule | PMID
MNXR5115_i: D-glyceraldehyde-3-phosphate aldose-ketose-isomerase | glycerone phosphate <-> D-glyceraldehyde 3-phosphate | intracellular | 5.3.1.1 | GFO_0432 or MetaCyc_GI79_432_MONOMER | -